Path2Models BMID000000141545: Steroid degradation
Organism: Bacteroides fragilis (strain 638R)
6 reactions.
The model assigns no subsystems; reactions are grouped by the KEGG pathway of their KEGG reaction, so a group may be only a fragment of its pathway. Arrows are two-way because the pipeline did not curate directions.

1. 4,5:9,10-diseco-3-hydroxy-5,9,17-trioxoandrosta-1(10),2-diene-4-oate hydrolase ( (2Z,4Z)-2-hydroxyhexa-2,4-dienoate-forming) (MNXR61251_i), EC 3.7.1.17
   H2O + 3-Hydroxy-5,9,17-trioxo-4,5:9,10-disecoandrosta-1(10),2-dien-4-oate <=> H(+) + 2-Hydroxy-cis-hex-2,4-dienoate + 9,17-dioxo-1,2,3,4,10,19-hexanorandrostan-5-oate  (intracellular)

2. 3,4-Dihydroxy-9,10-secoandrosta-1,3,5(10)-triene-9,17-dione:oxygen 4,5-oxidoreductase (decyclizing) (MNXR56775_i), EC 1.13.11.25
   H(+) + 3-Hydroxy-5,9,17-trioxo-4,5:9,10-disecoandrosta-1(10),2-dien-4-oate <=> 3,4-dihydroxy-9,10-secoandrosta-1,3,5(10)-triene-9,17-dione + dioxygen  (intracellular)

3. 3-hydroxy-9,10-secoandrosta-1,3,5(10)-triene-9,17-dione,FMNH2:oxygen oxidoreductase (MNXR61233_i), EC 1.14.14.12
   H(+) + H2O + 3,4-dihydroxy-9,10-secoandrosta-1,3,5(10)-triene-9,17-dione + flavin mononucleotide <=> FMNH2 + dioxygen + 3-hydroxy-9,10-secoandrosta-1,3,5(10)-triene-9,17-dione  (intracellular)

4. R09885 (MNXR19078_i)
   3-hydroxy-9,10-secoandrosta-1,3,5(10)-triene-9,17-dione <=> 9alpha-hydroxyandrosta-1,4-diene-3,17-dione  (intracellular)

5. androsta-1,4-diene-3,17-dione,NADH:oxygen oxidoreductase (9alpha-hydroxylating) (MNXR19062_i), EC 1.14.13.142
   H2O + 9alpha-hydroxyandrosta-1,4-diene-3,17-dione + NAD(+) <=> H(+) + NADH(2-) + androsta-1,4-diene-3,17-dione + dioxygen  (intracellular)

6. androstenedione:acceptor Delta1-oxidoreductase (MNXR58216_i), EC 1.3.99.4
   androstenedione + an oxidized electron acceptor <=> AH2 + androsta-1,4-diene-3,17-dione  (intracellular)